478749.18 (emmamglass/ProbioticsAndWomensHealth): Glucosinolate biosynthesis
Organism: Marvinbryantia formatexigens DSM 14469
6 reactions and 1 gene.
The model file names no subsystems; reactions are grouped by the subsystem or pathway that their identifiers have in BiGG, VMH, KEGG or MetaCyc, so a group may be only a fragment of its pathway.
The model names genes by KEGG entries, such as byl:A4V09_08500. These are probably homologs, not this organism's own genes.

1. 2-(2'-methylthio)ethylmalate hydroxymutase (rxn13975_c), EC 5.4.4.-
   2-(2'-Methylthio)ethylmalate <=> 3-(2'-Methylthio)ethylmalate  (cytosol)
   Genes: byl:A4V09_08500

2. 2-(3'-methylthio)heptylmalate hydroxymutase (rxn14156_c), EC 5.4.4.-
   2-(7'-Methylthio)heptylmalate <=> 3-(7'-Methylthio)heptylmalate  (cytosol)
   Genes: byl:A4V09_08500

3. 2-(3'-methylthio)butylmalate hydroxymutase (rxn14059_c), EC 5.4.4.-
   2-(4'-Methylthio)butylmalate <=> 3-(4'-Methylthio)butylmalate  (cytosol)
   Genes: byl:A4V09_08500

4. 2-(3'-methylthio)pentylmalate hydroxymutase (rxn14278_c), EC 5.4.4.-
   2-(5'-Methylthio)pentylmalate <=> 3-(5'-Methylthio)pentylmalate  (cytosol)
   Genes: byl:A4V09_08500

5. 2-(3'-methylthio)hexylmalate hydroxymutase (rxn13995_c), EC 5.4.4.-
   2-(6'-Methylthio)hexylmalate <=> 3-(6'-Methylthio)hexylmalate  (cytosol)
   Genes: byl:A4V09_08500

6. 2-(3'-methylthio)propylmalate hydroxymutase (rxn14248_c), EC 5.4.4.-
   2-(3'-Methylthio)propylmalate <=> 3-(3'-Methylthio)propylmalate  (cytosol)
   Genes: byl:A4V09_08500